One subsystem of AGORA2 Escherichia coli KTE137, a genome-scale metabolic model of Escherichia coli KTE137, version 2.01: 11 reactions and 10 genes.

- H2O + 1-phosphatidyl-1D-myo-inositol 3,4-bisphosphate(5-) => 1-phosphatidyl-1D-myo-inositol 3-phosphate(3-) + phosphate in the cytosol. 1-Phosphatidyl-1D-Myo-Inositol-3, 4-Bisphosphate 4-Phosphohydrolase (EC 3.1.3.66), encoded by WIY_RS01445. Rhea 17196; KEGG R07299.
- ATP + 1D-myo-inositol 1,4,5-trisphosphate(6-) => ADP + H+ + 1D-myo-inositol 1,3,4,5-tetrakisphosphate(8-) in the cytosol. Inositol-1, 4, 5-Trisphosphate 3-Kinase, encoded by WIY_RS18545 or WP_000570571.1. MetaNetX MNXR101564.
- H2O + 1D-myo-inositol 1,3,4,5-tetrakisphosphate(8-) => 1D-myo-inositol 1,3,4-trisphosphate(6-) + phosphate in the cytosol. Inositol-1, 3, 4, 5-Trisphosphate 5-Phosphatase, encoded by WP_000589433.1. MetaNetX MNXR100889.
- H2O + 1D-myo-inositol 1,4,5-trisphosphate(6-) => (1R,2R,3R,4R,5R,6S)-2,3,5,6-tetrahydroxy-4-(phosphonatooxy)cyclohexyl phosphate + phosphate in the cytosol. Inositol-1, 4, 5-Trisphosphate 5-Phosphatase, encoded by WP_000589433.1. MetaNetX MNXR101565.
- H2O + 1D-myo-inositol 1-phosphate(2-) => myo-inositol + phosphate in the cytosol. Myo-Inositol 1-Phosphatase (EC 3.1.3.25), encoded by WIY_RS10230. Rhea 27673; KEGG R01185; MetaNetX MNXR101570.
- H2O + 1D-myo-Inositol 3,4-bisphosphate => 1D-myo-inositol 3-phosphate(2-) + phosphate in the cytosol. Inositol-3, 4-Bisphosphate 4-Phosphatase (EC 3.1.3.66), encoded by WIY_RS01445. MetaNetX MNXR100776.
- H2O + 1D-myo-inositol 3-phosphate(2-) => myo-inositol + phosphate in the cytosol. Myo-Inositol 3-Phosphatase (EC 3.1.3.25), encoded by WIY_RS10230. Rhea 30742; KEGG R01187; MetaNetX MNXR101574.
- H2O + 1D-myo-inositol 4-phosphate(2-) => myo-inositol + phosphate in the cytosol. Myo-Inositol 4-Phosphatase (EC 3.1.3.25), encoded by WIY_RS10230. Rhea 30738; KEGG R01186; MetaNetX MNXR101579.
- H2O + myo-inositol hexakisphosphate(12-) <=> myo-inositol 1,3,4,5,6-pentakisphosphate(10-) + phosphate in the cytosol. myo-Inositol-hexakisphosphate 6-phosphohydrolase, encoded by WP_001132964.1 or WIY_RS22860.
- H2O + 1-phosphatidyl-1D-myo-inositol 3,4,5-trisphosphate(7-) <=> phosphatidylinositol 4,5-bisphosphate + phosphate in the cytosol. Phosphatidylinositol-3,4,5-trisphosphate 3-phosphohydrolase, encoded by WP_000491481.1.
- ATP + 1-phosphatidyl-1D-myo-inositol 4-phosphate(3-) <=> ADP + H+ + phosphatidylinositol 4,5-bisphosphate in the cytosol. ATP:1-phosphatidyl-1D-myo-inositol-4-phosphate 5-phosphotransferase, encoded by WP_000818618.1 or WP_000193393.1.

Subsystem: Inositol phosphate metabolism